Histidine metabolism in Hungatella hathewayi DSM 13479
Subsystem of Clostridium hathewayi DSM 13479 (cgj-tang/MAMBO_MCMC_run), a genome-scale metabolic model of Hungatella hathewayi DSM 13479. It holds 12 reactions and 14 genes.
The model file names no subsystems; reactions are grouped by the subsystem or pathway that their identifiers have in BiGG, VMH, KEGG or MetaCyc, so a group may be only a fragment of its pathway.

1. formimidoylglutamase, EC 3.5.3.8
   N-Formimidoyl-L-glutamate + H2O + H+ -> Formamide + L-glutamate(1-)  (cytosol)
   Genes: g.26553.CDS.4668 [g5]

2. histidinol-phosphatase, EC 3.1.3.15
   H2O + L-Histidinol phosphate -> L-Histidinol + phosphate  (cytosol)
   Genes: g.26553.CDS.5751 [g393] or g.26553.CDS.2979 [g392] or g.26553.CDS.3529 [g394]

3. histidinol dehydrogenase, EC 1.1.1.23
   H2O + L-Histidinol + 2 NAD+ -> 3 H+ + L-histidine + 2 NADH  (cytosol)
   Genes: g.26553.CDS.5384 [g555]

4. L-histidinol:NAD+ oxidoreductase
   L-Histidinol + NAD+ <-> H+ + L-Histidinal + NADH  (cytosol)
   Genes: g.26553.CDS.5384 [g555] or g.26553.CDS.5384 [g555]

5. L-histidinal:NAD+ oxidoreductase
   H2O + L-Histidinal + NAD+ -> 2 H+ + L-histidine + NADH  (cytosol)
   Genes: g.26553.CDS.5384 [g555] or g.26553.CDS.5384 [g555]

6. phosphoribosylpyrophosphate synthetase, EC 2.7.6.1
   ATP + alpha-D-Ribose 5-phosphate <-> AMP + H+ + 5-Phospho-alpha-D-ribose 1-diphosphate  (cytosol)
   Genes: g.26553.CDS.1623 [g816]

7. ATP phosphoribosyltransferase, EC 2.4.2.17
   ATP + 5-Phospho-alpha-D-ribose 1-diphosphate -> Diphosphate + 1-(5-Phosphoribosyl)-ATP  (cytosol)
   Genes: g.26553.CDS.5739 [g202] or (Unknown [g18] and g.26553.CDS.5388 [g203])

8. phosphoribosyl-ATP pyrophosphatase, EC 3.6.1.31
   H2O + 1-(5-Phosphoribosyl)-ATP -> H+ + Diphosphate + 1-(5-Phosphoribosyl)-AMP  (cytosol)
   Genes: g.26553.CDS.5063 [g811] and g.26553.CDS.5063 [g811]

9. phosphoribosyl-AMP cyclohydrolase, EC 3.5.4.19
   H2O + 1-(5-Phosphoribosyl)-AMP -> 1-(5-Phosphoribosyl)-5-[(5-phosphoribosylamino)methylideneamino]imidazole-4-carboxamide  (cytosol)
   Genes: g.26553.CDS.5063 [g811] and g.26553.CDS.5063 [g811]

10. 1-(5-phosphoribosyl)-5-[(5-phosphoribosylamino)methylideneamino)imidazole-4-carboxamide isomerase, EC 5.3.1.16
   1-(5-Phosphoribosyl)-5-[(5-phosphoribosylamino)methylideneamino]imidazole-4-carboxamide <-> 5-[(5-phospho-1-deoxyribulos-1-ylamino)methylideneamino]-1-(5-phosphoribosyl)imidazole-4-carboxamide  (cytosol)
   Genes: g.26553.CDS.5248 [g815]

11. Imidazole-glycerol-3-phosphate synthase, EC 2.4.2.-
   L-glutamine + 5-[(5-phospho-1-deoxyribulos-1-ylamino)methylideneamino]-1-(5-phosphoribosyl)imidazole-4-carboxamide -> 5-Amino-1-(5-Phospho-D-ribosyl)imidazole-4-carboxamide + D-erythro-1-(Imidazol-4-yl)glycerol 3-phosphate + L-glutamate(1-) + H+  (cytosol)
   Genes: g.26553.CDS.3069 [g577] and g.26553.CDS.3157 [g578]

12. imidazoleglycerol-phosphate dehydratase, EC 4.2.1.19
   D-erythro-1-(Imidazol-4-yl)glycerol 3-phosphate -> H2O + 3-(Imidazol-4-yl)-2-oxopropyl phosphate  (cytosol)
   Genes: g.26553.CDS.5542 [g579]

Genes: g.26553.CDS.5739, Unknown, g.26553.CDS.5388, g.26553.CDS.4668, g.26553.CDS.5384, g.26553.CDS.5751, g.26553.CDS.2979, g.26553.CDS.3529, g.26553.CDS.3069, g.26553.CDS.3157, g.26553.CDS.5542, g.26553.CDS.5063, g.26553.CDS.5248, g.26553.CDS.1623